One subsystem of Path2Models BMID000000140601, a genome-scale metabolic model of Thermodesulfobium narugense DSM 14796: 1 reaction and 4 genes.
The model assigns no subsystems; reactions are grouped by the KEGG pathway of their KEGG reaction, so a group may be only a fragment of its pathway. Arrows are two-way because the pipeline did not curate directions.

- H(+) + malonyl-CoA(5-) + ADP + phosphate ⇌ acetyl-CoA(4-) + ATP + bicarbonate in the intracellular. Acetyl-CoA:carbon-dioxide ligase (ADP-forming) (EC 6.4.1.2), encoded by Thena_0117 or Thena_0118 or Thena_1354 or Thena_1355.

Subsystem: Aflatoxin biosynthesis